Membrane Metabolism in an organism or community that the file does not name
Subsystem of Dino_base (Unsaif/metabolic_modelling_advancements), a genome-scale metabolic model of an organism or community that the file does not name. It holds 10 reactions and 1 gene.
The model file names no subsystems; reactions are grouped by the subsystem or pathway that their identifiers have in BiGG, VMH, KEGG or MetaCyc, so a group may be only a fragment of its pathway.

- 3 H+ + (S)-Methylmalonyl-CoA + 2 NADPH + Arachidic acid → CO2 + CoA + H2O + 2 NADP+ + Methyl behenic acid in the cytosol. FASm220, encoded by WP_044027750.1.
- 3 H+ + (S)-Methylmalonyl-CoA + 2 NADPH + Methyl behenic acid → CO2 + CoA + H2O + 2 NADP+ + Dimethyl lignoceric acid in the cytosol. FASm240, encoded by WP_044027750.1.
- 3 H+ + (S)-Methylmalonyl-CoA + 2 NADPH + Dimethyl lignoceric acid → CO2 + CoA + H2O + 2 NADP+ + Tri-methyl hexacosanoate in the cytosol. FASm260, encoded by WP_044027750.1.
- 3 H+ + (S)-Methylmalonyl-CoA + 2 NADPH + Tri-methyl hexacosanoate → CO2 + CoA + H2O + 2 NADP+ + Tetra-methyl octacosanoate in the cytosol. FASm280, encoded by WP_044027750.1.
- 2 H+ + 2 Tetra-methyl octacosanoate + Phthiocerol A → 2 H2O + Phthiocerol dimycocerosate A (Mtb) in the cytosol. PDIMAS, no gene assigned.
- 5 L Glutamyl L alanine → L-Alanine + 5-Oxoproline in the cytosol. GGLUCT2, no gene assigned.
- 14 H+ + 2 Malonyl-CoA + 2 (S)-Methylmalonyl-CoA + 10 NADPH + Eicosanoyl-ACP (n-C20:0) → 2 CO2 + 4 CoA + 5 H2O + 10 NADP+ + Phthiocerol precursor bound ACP in the cytosol. PREPTHS, no gene assigned.
- H2O + Phthiocerol precursor bound ACP → Acyl carrier protein + H+ + Phthiocerol precursor in the cytosol. PREPHACPH, no gene assigned.
- H+ + Phthiocerol precursor → CO2 + Phthiodolone in the cytosol. PHTHDLS, no gene assigned.
- S-Adenosyl-L-methionine + NADPH + Phthiodolone → S-Adenosyl-L-homocysteine + NADP+ + Phthiocerol A in the cytosol. PHTHS, no gene assigned.